AGORA2 Klebsiella pneumoniae subsp pneumoniae KPNIH19: Methane metabolism
Organism: Klebsiella pneumoniae subsp pneumoniae KPNIH19
6 reactions and 9 genes.
Reactions are grouped by the subsystem they have in other AGORA2 strains.

- D-arabino-6-Phospho-hex-3-ulose ⇌ D-Fructose 6-phosphate in the cytoplasm. 6-phospho-3-hexuloisomerase (EC 5.3.1.27), encoded by WP_002914200.1 or WP_002922139.1 or WP_002923185.1 or KPNIH19_RS01690 or KPNIH19_RS05555 or WP_002891476.1. MetaNetX MNXR85335.
- formaldehyde + Water + Nicotinamide adenine dinucleotide → Formate + 2 proton + Nicotinamide adenine dinucleotide - reduced in the cytoplasm. aldehyde dehydrogenase (formaldehyde, NAD) (EC 1.2.1.46), no gene assigned.
- Formylmethanofuran + Water ⇌ Formate + Methanofuran in the cytoplasm. Formylmethanofurate Hydrolase, encoded by WP_004152693.1.
- alpha,beta-Dihydroxyethyl-ThDP + formaldehyde ⇌ glycerone + proton + Thiamine diphosphate in the cytoplasm. alpha,beta-Dihydroxyethyl-TPP:formaldehyde glycolaldehydetransferase, encoded by WP_002891360.1.
- formaldehyde + D-xylulose 5-phosphate(2-) ⇌ glycerone + Glyceraldehyde 3-phosphate in the cytoplasm. D-Xylulose-5-phosphate:formaldehyde glycolaldehydetransferase, encoded by WP_002891360.1.
- S-(hydroxymethyl)glutathione(1-) + Nicotinamide adenine dinucleotide phosphate ⇌ S-formylglutathionate(1-) + proton + Nicotinamide adenine dinucleotide phosphate - reduced in the cytoplasm. S-(hydroxymethyl)glutathione:NADP+ oxidoreductase (EC 1.1.1.284), encoded by WP_004140529.1. MetaNetX MNXR8605.

Genes: WP_002914200.1, WP_002922139.1, WP_002923185.1, KPNIH19_RS01690, KPNIH19_RS05555, WP_002891476.1, WP_002891360.1, WP_004152693.1, WP_004140529.1